phaeogem Ectocarpus sp6 SP: glycogen degradation I
Organism: Ectocarpus
5 reactions and 21 genes.

reaction | equation | compartment | EC | gene rule | PMID
GLYCOPHOSPHORYL-RXN: glycogen phosphorylase | a glycogen + phosphate => an α-limit dextrin + α-D-glucopyranose 1-phosphate | cytosol | - | (Ecto_sp6_S_contig10_415_1 and Ecto_sp6_S_contig10_414_1 and Ecto_sp6_S_contig72_16421_1) or (Ecto_sp6_S_contig39_11168_1) | -
PHOSPHOGLUCMUT-RXN: alpha-D-Glucose 1-phosphate 1,6-phosphomutase | α-D-glucopyranose 1-phosphate <=> D-glucopyranose 6-phosphate | cytosol | - | (Ecto_sp6_S_contig4_11474_1) or (Ecto_sp6_S_contig8_17175_1) or (Ecto_sp6_S_contig41_11895_1) or (Ecto_sp6_S_contig21_6546_1) or (Ecto_sp6_S_contig1_146_1) or (Ecto_sp6_S_contig133_3063_1) or (Ecto_sp6_S_contig162_4680_1) or (Ecto_sp6_S_contig115_1689_1) or (Ecto_sp6_S_contig162_4680_1 and Ecto_sp6_S_contig133_3063_1) | -
AMYLOMALT-RXN: Amylomaltase (maltotriose) | maltotetraose + D-glucopyranose <=> maltotriose + maltose | cytosol | - | Ecto_sp6_S_contig6_14720_1 | -
RXN0-5183: Maltodextrin glucosidase (maltotriose) | maltotriose + H2O => maltose + D-glucopyranose | cytosol | - | (Ecto_sp6_S_contig117_1804_1) or (Ecto_sp6_S_contig82_17473_1) or (Ecto_sp6_S_contig14_3442_1) | -
GLUCOKIN-RXN: hexokinase | D-glucopyranose + ATP => D-glucopyranose 6-phosphate + ADP + H+ | cytosol | - | (Ecto_sp6_S_contig11_1385_1) or (Ecto_sp6_S_contig35_10386_1) or (Ecto_sp6_S_contig24_7495_1) or (Ecto_sp6_S_contig19_5569_1) or (Ecto_sp6_S_contig12_1965_1) | -